Membrane Metabolism in Cutibacterium granulosum DSM 20700
Subsystem of EMBL GEMs Cutibacterium granulosum DSM 20700, a genome-scale metabolic model of Cutibacterium granulosum DSM 20700. It holds 9 reactions.
The model file names no subsystems; reactions are grouped by the subsystem or pathway that their identifiers have in BiGG, VMH, KEGG or MetaCyc, so a group may be only a fragment of its pathway.

reaction | equation | compartment | EC | gene rule | PMID
FASm220 | 3 H+ + (S)-Methylmalonyl-CoA + 2 NADPH + Arachidic acid -> CO2 + CoA + H2O + 2 NADP+ + Methyl behenic acid | cytosol | - | - | -
FASm240 | 3 H+ + (S)-Methylmalonyl-CoA + 2 NADPH + Methyl behenic acid -> CO2 + CoA + H2O + 2 NADP+ + Dimethyl lignoceric acid | cytosol | - | - | -
FASm260 | 3 H+ + (S)-Methylmalonyl-CoA + 2 NADPH + Dimethyl lignoceric acid -> CO2 + CoA + H2O + 2 NADP+ + Tri-methyl hexacosanoate | cytosol | - | - | -
FASm280 | 3 H+ + (S)-Methylmalonyl-CoA + 2 NADPH + Tri-methyl hexacosanoate -> CO2 + CoA + H2O + 2 NADP+ + Tetra-methyl octacosanoate | cytosol | - | - | -
PDIMAS | 2 H+ + 2 Tetra-methyl octacosanoate + Phthiocerol A -> 2 H2O + Phthiocerol dimycocerosate A (Mtb) | cytosol | - | - | -
PREPTHS | 14 H+ + 2 Malonyl-CoA + 2 (S)-Methylmalonyl-CoA + 10 NADPH + Eicosanoyl-ACP (n-C20:0) -> 2 CO2 + 4 CoA + 5 H2O + 10 NADP+ + Phthiocerol precursor bound ACP | cytosol | - | - | -
PREPHACPH | H2O + Phthiocerol precursor bound ACP -> Acyl carrier protein + H+ + Phthiocerol precursor | cytosol | - | - | -
PHTHDLS | H+ + Phthiocerol precursor -> CO2 + Phthiodolone | cytosol | - | - | -
PHTHS | S-Adenosyl-L-methionine + NADPH + Phthiodolone -> S-Adenosyl-L-homocysteine + NADP+ + Phthiocerol A | cytosol | - | - | -